MAGs_co_9042 (ParkinsonLab/ChickenGIT_modeling): 4-aminobutanoate degradation V
Organism: an organism or community that the file does not name
5 reactions and 1 gene.

- Acetate + Butyryl-CoA ⇌ Acetyl-CoA + Butyrate in the cytosol. Butanoyl-CoA:acetate CoA-transferase (EC 2.8.3.1, 2.8.3.8), encoded by MAGs_co_9042_fna14_9777_11321.
- Acetate + Acetoacetyl-CoA ⇌ Acetyl-CoA + Acetoacetate in the cytosol. Acetoacetyl-CoA:acetate CoA-transferase (EC 2.8.3.1, 2.8.3.8), encoded by MAGs_co_9042_fna14_9777_11321.
- H+ + Acetyl-CoA + 3-Hydroxy-5-oxohexanoate ⇌ Acetate + 3-Hydroxy-5-oxohexanoyl-CoA in the cytosol. 3-hydroxy-5-oxohexanoyl-CoA:acetate CoA-transferase (EC 2.8.3.1, 2.8.3.8), encoded by MAGs_co_9042_fna14_9777_11321.
- Acetate + Acyl-CoA → H+ + Acetyl-CoA + Alkanate in the cytosol. Acyl-CoA:acetate CoA-transferase (EC 2.8.3.1, 2.8.3.8), encoded by MAGs_co_9042_fna14_9777_11321.
- Acetyl-CoA + Hexanoate ⇌ Acetate + Hexanoyl-CoA in the cytosol. Acetyl-CoA:hexanoate-CoA transferase (EC 2.8.3.1, 2.8.3.8), encoded by MAGs_co_9042_fna14_9777_11321.